Porphyrin and chlorophyll metabolism in Sinorhizobium meliloti (strain AK83)
Subsystem of Path2Models BMID000000140734, a genome-scale metabolic model of Sinorhizobium meliloti (strain AK83). It holds 58 reactions and 66 genes.
The model assigns no subsystems; reactions are grouped by the KEGG pathway of their KEGG reaction, so a group may be only a fragment of its pathway. Arrows are two-way because the pipeline did not curate directions.

reaction | equation | compartment | EC | gene rule | PMID
succinyl-CoA:glycine C-succinyltransferase (decarboxylating) | H(+) + glycine + succinyl-CoA(5-) <-> CoA + CO(2) + 5-aminolevulinate | intracellular | 2.3.1.37 | Sinme_3043 or Sinme_6249 | -
5-aminolevulinate hydro-lyase (adding 5-aminolevulinate and cyclizing; porphobilinogen-forming) | H(+) + 2 H2O + porphobilinogen(1-) <-> 2 5-aminolevulinate | intracellular | 4.2.1.24 | Sinme_1001 or MetaCyc_GJDT_1011_MONOMER | -
(S)-4-Amino-5-oxopentanoate 4,5-aminomutase | 5-aminolevulinate <-> (S)-4-amino-5-oxopentanoic acid zwitterion | intracellular | 5.4.3.8 | Sinme_5752 or MetaCyc_GJDT_5817_MONOMER | -
L-glutamate-semialdehyde: NADP+ oxidoreductase(L-glutamyl-tRNA(Glu)-forming) | H(+) + NADPH + L-glutamyl-tRNA(Glu) <-> (S)-4-amino-5-oxopentanoic acid zwitterion + NADP(+) + tRNA(Glu) | intracellular | 1.2.1.70 | - | -
R05812 | H(+) + cobalt-precorrin-6A + NADPH <-> NADP(+) + cobalt-dihydro-precorrin 6 | intracellular | 1.3.1.54 | Sinme_2974 | -
precorrin-6Y:NADP+ oxidoreductase | H(+) + H(+) + precorrin-6A + NADPH <-> NADP(+) + precorrin-6B | intracellular | 1.3.1.54 | Sinme_2974 | -
magnesium-protoporphyrin-IX 13-monomethyl ester,NADPH:oxygen oxidoreductase (hydroxylating) | H2O + NADP(+) + 131-hydroxy-magnesium-protoporphyrin IX 13-monomethyl ester <-> H(+) + dioxygen + NADPH + magnesium-protoporphyrin IX 13-monomethyl ester | intracellular | 1.14.13.81 | - | -
S-adenosyl-L-methionine:magnesium-protoporphyrin-IX O-methyltransferase | S-adenosyl-L-homocysteine + magnesium-protoporphyrin IX 13-monomethyl ester <-> S-adenosyl-L-methionine + Mg-protoporphyrin | intracellular | 2.1.1.11 | - | -
coproporphyrinogen-III:S-adenosyl-L-methionine oxidoreductase(decarboxylating) | 2 CO(2) + 2 5'-deoxyadenosine + protoporphyrinogen(2-) + 2 L-methionine zwitterion <-> 2 S-adenosyl-L-methionine + coproporphyrinogen III(4-) | intracellular | 1.3.99.22 | Sinme_0006 or Sinme_1732 or MetaCyc_GJDT_6_MONOMER | -
S-adenosyl-L-methionine:uroporphyrin-III C-methyltransferase | H(+) + 2 S-adenosyl-L-homocysteine + dihydrosirohydrochlorin <-> 2 S-adenosyl-L-methionine + uroporphyrinogen III(8-) | intracellular | 2.1.1.107 | Sinme_1270 or Sinme_1917 or Sinme_4605 | -
S-adenosyl-L-methionine:cobalt-factor-II C20-methyltransferase | H(+) + S-adenosyl-L-homocysteine + cobalt-factor III <-> S-adenosyl-L-methionine + cobalt-sirohydrochlorin | intracellular | 2.1.1.151 | Sinme_2976 | -
R05809 | S-adenosyl-L-homocysteine + cobalt-precorrin 4 <-> S-adenosyl-L-methionine + cobalt-precorrin 3 | intracellular | 2.1.1.131 | Sinme_2975 | -
cobalt-precorrin-4 methyltransferase | H(+) + S-adenosyl-L-homocysteine + cobalt-precorrin 5 <-> S-adenosyl-L-methionine + cobalt-precorrin 4 | intracellular | 2.1.1.133 | Sinme_2972 | -
S-adenosyl-L-methionine:precorrin-4 C20-methyltransferase | H(+) + precorrin-3A(7-) + S-adenosyl-L-homocysteine <-> S-adenosyl-L-methionine + dihydrosirohydrochlorin | intracellular | 2.1.1.130 | Sinme_2976 | -
S-adenosyl-L-methionine:precorrin-3B C17-methyltransferase | 2 H(+) + precorrin-4(8-) + S-adenosyl-L-homocysteine <-> precorrin-3B(7-) + S-adenosyl-L-methionine | intracellular | 2.1.1.131 | Sinme_2975 | -
S-adenosyl-L-methionine:precorrin-4 C11 methyltransferase | H(+) + precorrin-5(8-) + S-adenosyl-L-homocysteine <-> precorrin-4(8-) + S-adenosyl-L-methionine | intracellular | 2.1.1.133 | Sinme_2972 or MetaCyc_GJDT_3018_MONOMER | -
R05219 | 2 H(+) + precorrin-6A + S-adenosyl-L-homocysteine + acetate <-> precorrin-5(8-) + S-adenosyl-L-methionine + H2O | intracellular | 2.1.1.152 | Sinme_2979 | -
S-Adenosyl-L-methionine:1-precorrin-6Y C5,15-methyltransferase (C-12-decarboxylating) | 2 H(+) + CO(2) + precorrin-8X(7-) + 2 S-adenosyl-L-homocysteine <-> 2 S-adenosyl-L-methionine + precorrin-6B | intracellular | 2.1.1.132 | Sinme_2973 or MetaCyc_GJDT_3019_MONOMER | -
precorrin-3A,NADH:oxygen oxidoreductase (20-hydroxylating) | H(+) + NADH(2-) + precorrin-3A(7-) + dioxygen <-> precorrin-3B(7-) + H2O + NAD(+) | intracellular | 1.14.13.83 | Sinme_2978 | -
S-Adenosyl-L-methionine:uroporphyrin-III C-methyltransferase | H(+) + NADH(2-) + sirohydrochlorin <-> NAD(+) + dihydrosirohydrochlorin | intracellular | 1.3.1.76, 2.1.1.107 | Sinme_1270 or Sinme_4605 | -
Uroporphyrinogen-III carboxy-lyase | 4 H(+) + uroporphyrinogen III(8-) <-> 4 CO(2) + coproporphyrinogen III(4-) | intracellular | 4.1.1.37 | Sinme_3332 or MetaCyc_GJDT_3387_MONOMER | -
Coproporphyrinogen:oxygen oxidoreductase(decarboxylating) | 2 H(+) + dioxygen + coproporphyrinogen III(4-) <-> 2 CO(2) + 2 H2O + protoporphyrinogen(2-) | intracellular | 1.3.3.3 | Sinme_1732 or Sinme_0006 or MetaCyc_GJDT_1765_MONOMER | -
Uroporphyrinogen I carboxy-lyase | 4 H(+) + uroporphyrinogen I <-> 4 CO(2) + coproporphyrinogen I | intracellular | 4.1.1.37 | Sinme_3332 or MetaCyc_GJDT_3387_MONOMER | -
L-threonine-O-3-phosphate carboxy-lyase | H(+) + O-phosphonato-L-threonine(2-) <-> CO(2) + (R)-1-ammoniopropan-2-yl phosphate(1-) | intracellular | 4.1.1.81 | MetaCyc_GJDT_1948_MONOMER | -
adenosylcobyric acid:(R)-1-aminopropan-2-yl phosphate ligase | H(+) + ADP + adenosylcobinamide phosphate(1-) + phosphate <-> (R)-1-ammoniopropan-2-yl phosphate(1-) + ATP + adenosylcobyrate | intracellular | 6.3.1.10 | Sinme_1914 or Sinme_1915 or MetaCyc_GJDT_1947_MONOMER | -
R05225 | 4 H(+) + 4 ADP + adenosylcobyrate + 4 L-glutamate + 4 phosphate <-> adenosylcob(III)yrinate a,c-diamide + 4 H2O + 4 ATP + 4 L-glutamine zwitterion | intracellular | 6.3.5.10 | Sinme_1935 or MetaCyc_GJDT_1968_MONOMER | -
ATP:cob(I)yrinic acid-a,c-diamide Cobeta-adenosyltransferase | H(+) + ATP + Cob(I)yrinate a,c diamide <-> adenosylcob(III)yrinate a,c-diamide + triphosphate(4-) | intracellular | 2.5.1.17 | Sinme_1928 | -
ATP:cobinamide Cobeta-adenosyltransferase | H(+) + cob(I)inamide + ATP <-> triphosphate(4-) + adenosylcobinamide | intracellular | 2.5.1.17 | Sinme_1928 or MetaCyc_GJDT_1961_MONOMER or MetaCyc_GJDT_2739_MONOMER | -
R05221 | H(+) + ADP + adenosylcobinamide phosphate(1-) <-> ATP + adenosylcobinamide | intracellular | 2.7.1.156 | Sinme_1931 | -
R06558 | H(+) + GTP + adenosylcobinamide <-> H(+) + GDP(2-) + adenosylcobinamide phosphate(1-) | intracellular | 2.7.1.156 | Sinme_1931 | -
R05222 | H(+) + GTP + adenosylcobinamide phosphate(1-) <-> diphosphate(3-) + adenosylcobinamide-GDP | intracellular | 2.7.7.62 | Sinme_1931 or MetaCyc_GJDT_1964_MONOMER | -
R05223 | H(+) + GMP(3-) + adenosylcobalamin <-> adenosylcobinamide-GDP + alpha-ribazole | intracellular | 2.7.8.26 | Sinme_1789 or MetaCyc_GJDT_1822_MONOMER | -
R04594 | alpha-ribazole + phosphate <-> alpha-ribazole 5'-phosphate(2-) + H2O | intracellular | 3.1.3.73 | - | -
Nicotinate-nucleotide:dimethylbenzimidazole phospho-D-ribosyltransferase | H(+) + alpha-ribazole 5'-phosphate(2-) + nicotinate <-> 5,6-dimethylbenzimidazole + nicotinate beta-D-ribonucleotide | intracellular | 2.4.2.21 | Sinme_1788 or MetaCyc_GJDT_1821_MONOMER | -
protoheme IX farnesyltransferase | H2O + heme b + Farnesyl diphosphate <-> diphosphate(3-) + ferroheme o | intracellular | 2.5.1.- | Sinme_0613 or MetaCyc_GJDT_620_MONOMER | -
R07412 | ferroheme o <-> heme a | intracellular | - | Sinme_1037 | -
L-glutamate:tRNA(Glu) ligase (AMP-forming) | ATP + L-glutamate + tRNA(Glu) <-> diphosphate(3-) + AMP + L-glutamyl-tRNA(Glu) | intracellular | 6.1.1.17, 6.1.1.24 | Sinme_2957 or MetaCyc_GJDT_3003_MONOMER | -
adenosylcobyric acid:(R)-1-aminopropan-2-ol ligase (ADP-forming) | H(+) + adenosylcobinamide + ADP + phosphate <-> (2R)-2-hydroxypropylammonium + ATP + adenosylcobyrate | intracellular | 6.3.1.10 | Sinme_1914 or Sinme_1915 | -
adenosylcobinamide amidohydrolase | H2O + adenosylcobinamide <-> (2R)-2-hydroxypropylammonium + adenosylcobyrate | intracellular | 3.5.1.90 | Sinme_1914 or Sinme_1915 | -
ATP:cob(I)alamin Co-beta-adenosyltransferase | H(+) + ATP + cob(I)alamin <-> triphosphate(4-) + adenosylcobalamin | intracellular | 2.5.1.17 | MetaCyc_GJDT_1961_MONOMER or MetaCyc_GJDT_2739_MONOMER | -
R05224 | 2 H2O + 2 ATP + 2 L-glutamine zwitterion + hydrogenobyrinate <-> 2 H(+) + 2 ADP + 2 L-glutamate + 2 phosphate + hydrogenobyrinate a,c-diamide | intracellular | 6.3.5.9 | Sinme_1916 or MetaCyc_GJDT_5231_MONOMER or MetaCyc_GJDT_1949_MONOMER or MetaCyc_GJDT_2226_MONOMER or MetaCyc_GJDT_3381_MONOMER | -
cobyrinate:L-glutamine amido-ligase (ADP-forming) | 2 H(+) + 2 ADP + 2 L-glutamate + 2 phosphate + cob(II)yrinic acid a,c diamide(4-) <-> cob(II)yrinate(6-) + 2 H2O + 2 ATP + 2 L-glutamine zwitterion | intracellular | 6.3.5.11 | Sinme_1916 | -
R05814 | cob(II)yrinate(6-) <-> cobalt-precorrin-8X | intracellular | 5.4.1.2 | Sinme_2977 | -
hydrogenobyrinic-acid-a,c-diamide:cobalt cobalt-ligase (ADP-forming) | H2O + ATP + Co(2+) + hydrogenobyrinate a,c-diamide <-> 3 H(+) + ADP + phosphate + cob(II)yrinic acid a,c diamide(4-) | intracellular | 6.6.1.2 | Sinme_1929 or Sinme_2727 or Sinme_2728 or MetaCyc_GJDT_1962_MONOMER or MetaCyc_GJDT_2770_MONOMER or MetaCyc_GJDT_2771_MONOMER | -
cob(II)yrinic acid-a,c-diamide:FMN oxidoreductase | 2 H(+) + flavin mononucleotide + 2 Cob(I)yrinate a,c diamide <-> FMNH2 + 2 cob(II)yrinic acid a,c diamide(4-) | intracellular | 1.16.8.1 | Sinme_1657 | -
protoporphyrinogen-IX:oxygen oxidoreductase | 3 hydrogen peroxide + Protoporphyrin <-> protoporphyrinogen(2-) + 3 dioxygen | intracellular | 1.3.3.4 | MetaCyc_GJDT_3386_MONOMER | -
magnesium-protoporphyrin-IX 13-monomethyl ester,NADPH:oxygen oxidoreductase (hydroxylating) | 2 H2O + NADP(+) + 131-oxo-magnesium-protoporphyrin IX 13-monomethyl ester <-> H(+) + dioxygen + NADPH + 131-hydroxy-magnesium-protoporphyrin IX 13-monomethyl ester | intracellular | 1.14.13.81 | - | -
magnesium-protoporphyrin-IX 13-monomethyl ester,NADPH:oxygen oxidoreductase (hydroxylating) | 2 H2O + NADP(+) + divinyl protochlorophyllide a <-> H(+) + dioxygen + NADPH + 131-oxo-magnesium-protoporphyrin IX 13-monomethyl ester | intracellular | 1.14.13.81 | - | -
Hydroxymethylbilane hydro-lyase(cyclizing) | H2O + uroporphyrinogen III(8-) <-> preuroporphyrinogen(8-) | intracellular | 4.2.1.75 | Sinme_3133 | -
porphobilinogen:(4-[2-carboxyethyl]-3-[carboxymethyl]pyrrol-2-yl)methyltransferase (hydrolysing) | H2O + 4 porphobilinogen(1-) <-> 4 NH4(+) + preuroporphyrinogen(8-) | intracellular | 2.5.1.61, 4.2.1.24, 4.3.1.8 | Sinme_3132 | -
Magnesium-protoporphyrin IX chelatase | H2O + ATP + Mg(2+) + Protoporphyrin <-> 3 H(+) + ADP + phosphate + Mg-protoporphyrin | intracellular | 6.6.1.1 | MetaCyc_GJDT_3734_MONOMER | -
Chlorophyllide-a:NADP+ 7,8-oxidoreductase | H(+) + NADPH + monovinyl protochlorophyllide a <-> NADP(+) + chlorophyllide a | intracellular | 1.3.1.33 | - | -
ATP-dependent ferredoxin:protochlorophyllide-a 7,8-oxidoreductase | reduced ferredoxin + 2 ATP + chlorophyllide a <-> oxidized ferredoxin + 2 ADP + 2 phosphate + monovinyl protochlorophyllide a | intracellular | 1.3.7.7 | - | -
chlorophyllide-a:NADP+ oxidoreductase | H(+) + NADPH + divinyl protochlorophyllide a <-> NADP(+) + monovinyl protochlorophyllide a | intracellular | 1.3.1.33, 1.3.1.75 | - | -
protoheme ferro-lyase (protoporphyrin-forming) | 2 H(+) + heme b <-> Fe(2+) + Protoporphyrin | intracellular | 4.99.1.1 | Sinme_2858 or MetaCyc_GJDT_2903_MONOMER | -
S-Adenosyl-L-methionine:uroporphyrin-III C-methyltransferase | H(+) + 2 H(+) + siroheme <-> Fe(2+) + sirohydrochlorin | intracellular | 4.99.1.4 | Sinme_1270 or Sinme_4605 or MetaCyc_GJDT_4671_MONOMER | -
Precorrin 8X 11,12-methylmutase | H(+) + precorrin-8X(7-) <-> hydrogenobyrinate | intracellular | 5.4.1.2 | Sinme_2977 or MetaCyc_GJDT_3023_MONOMER | -
cobalt-precorrin 5A acylhydrolase | H(+) + acetaldehyde + Cobalt-precorrin 5B <-> 2 H(+) + H2O + cobalt-precorrin 5 | intracellular | 3.7.1.12 | Sinme_1918 | -

Genes: Sinme_3043, Sinme_6249, Sinme_0006, Sinme_1732, MetaCyc_GJDT_6_MONOMER, MetaCyc_GJDT_1765_MONOMER, Sinme_0613, MetaCyc_GJDT_620_MONOMER, Sinme_2858, MetaCyc_GJDT_2903_MONOMER, Sinme_3332, MetaCyc_GJDT_3387_MONOMER, Sinme_3133, Sinme_1270, Sinme_1917, Sinme_4605, Sinme_3132, Sinme_1001, MetaCyc_GJDT_1011_MONOMER, Sinme_5752, MetaCyc_GJDT_5817_MONOMER, Sinme_2957, MetaCyc_GJDT_3003_MONOMER, MetaCyc_GJDT_4671_MONOMER, Sinme_2976, Sinme_2975, Sinme_2972, Sinme_2974, Sinme_2978, MetaCyc_GJDT_3018_MONOMER, Sinme_2979, Sinme_2977, MetaCyc_GJDT_3023_MONOMER, Sinme_1916, MetaCyc_GJDT_5231_MONOMER, MetaCyc_GJDT_1949_MONOMER, MetaCyc_GJDT_2226_MONOMER, MetaCyc_GJDT_3381_MONOMER, Sinme_1929, Sinme_2727, Sinme_2728, MetaCyc_GJDT_1962_MONOMER, MetaCyc_GJDT_2770_MONOMER, MetaCyc_GJDT_2771_MONOMER, Sinme_1657, Sinme_1928, Sinme_1935, MetaCyc_GJDT_1968_MONOMER, MetaCyc_GJDT_1961_MONOMER, MetaCyc_GJDT_2739_MONOMER, Sinme_1931, MetaCyc_GJDT_1964_MONOMER, Sinme_1789, MetaCyc_GJDT_1822_MONOMER, Sinme_1788, MetaCyc_GJDT_1821_MONOMER, Sinme_1037, Sinme_1914, Sinme_1915, MetaCyc_GJDT_1947_MONOMER, Sinme_2973, MetaCyc_GJDT_3019_MONOMER, Sinme_1918, MetaCyc_GJDT_1948_MONOMER, MetaCyc_GJDT_3734_MONOMER, MetaCyc_GJDT_3386_MONOMER